Cardiolipin Biosynthesis CL(i-15:0/17:0/18:0/a-25:0) (PW323341)

Organism: Mus musculus
Category: Metabolic
Propagated by homology from PW239367

Description
Cardiolipin (CL) is an important component of the inner mitochondrial membrane where it constitutes about 20% of the total lipid composition. It is essential for the optimal function of numerous enzymes that are involved in mitochondrial energy metabolism (Wikipedia). Cardiolipin biosynthesis occurs mainly in the mitochondria, but there also exists an alternative synthesis route for CDP-diacylglycerol that takes place in the endoplasmic reticulum. This second route may supplement this pathway. All membrane-localized enzymes are coloured dark green in the image. First, dihydroxyacetone phosphate (or glycerone phosphate) from glycolysis is used by the cytosolic enzyme glycerol-3-phosphate dehydrogenase [NAD(+)] to synthesize sn-glycerol 3-phosphate. Second, the mitochondrial outer membrane enzyme glycerol-3-phosphate acyltransferase esterifies an acyl-group to the sn-1 position of sn-glycerol 3-phosphate to form 1-acyl-sn-glycerol 3-phosphate (lysophosphatidic acid or LPA). Third, the enzyme 1-acyl-sn-glycerol-3-phosphate acyltransferase converts LPA into phosphatidic acid (PA or 1,2-diacyl-sn-glycerol 3-phosphate) by esterifying an acyl-group to the sn-2 position of the glycerol backbone. PA is then transferred to the inner mitochondrial membrane to continue cardiolipin synthesis. Fourth, magnesium-dependent phosphatidate cytidylyltransferase catalyzes the conversion of PA into CDP-diacylglycerol. Fifth, CDP-diacylglycerol--glycerol-3-phosphate 3-phosphatidyltransferase synthesizes phosphatidylglycerophosphate (PGP). Sixth, phosphatidylglycerophosphatase and protein-tyrosine phosphatase dephosphorylates PGP to form phosphatidylglycerol (PG). Last, cardiolipin synthase catalyzes the synthesis of cardiolipin by transferring a phosphatidyl group from a second CDP-diacylglycerol to PG. It requires a divalent metal cation cofactor.

Reactions among these elements
1. Dihydroxyacetone phosphate + NADH => Glycerol 3-phosphate + NAD; enzyme: Glycerol-3-phosphate dehydrogenase [NAD(+)], cytoplasmic (Gpd1)
2. Isopentadecanoyl-CoA + Glycerol 3-phosphate => Coenzyme A + LysoPA(i-15:0/0:0); enzyme: Glycerol-3-phosphate acyltransferase

Proteins
Glycerol-3-phosphate dehydrogenase [NAD(+)], cytoplasmic (Gpd1, P13707); Glycerol-3-phosphate dehydrogenase [NAD(+)], cytoplasmic (Gpd1, Q5DTS5); 1-Acyl-sn-glycerol-3-phosphate acyltransferase epsilon (Agpat5, Q9D1E8); 1-acyl-sn-glycerol-3-phosphate acyltransferase epsilon (Agpat5, Q8CGN6); Phosphatidate cytidylyltransferase 2 (Cds2, Q99L43); Phosphatidate cytidylyltransferase 2 (Cds2, Q6NSU1); CDP-diacylglycerol--glycerol-3-phosphate 3-phosphatidyltransferase, mitochondrial (Pgs1, Q8BHF7); CDP-diacylglycerol--glycerol-3-phosphate 3-phosphatidyltransferase, mitochondrial (Pgs1, Q8R4R7); Phosphatidylglycerophosphatase and protein-tyrosine phosphatase 1 (Ptpmt1, Q66GT5); Phosphatidylglycerophosphatase and protein-tyrosine phosphatase 1 (Ptpmt1, Q9D622); Glycerol-3-phosphate acyltransferase; Cardiolipin synthase

Genes in the diagram
Gpam, Crls1

Metabolites
Coenzyme A; Cytidine monophosphate; Cytidine triphosphate; Dihydroxyacetone phosphate; Glycerol 3-phosphate; Heptadecanoyl-CoA; Hydrogen Ion; Isopentadecanoyl-CoA; LysoPA(i-15:0/0:0); NAD; NADH; PG(16:0/16:0); Phosphate; Pyrophosphate; Water